A KEGG organism pathway
Organism: Rhodococcus sp. RDE2 (Prokaryotes > Bacteria > Actinomycetota > Rhodococcus)
Genes are placed on KEGG's reference pathway by orthology. The organism may not use every step.
Only part of this genome's gene assignments is listed here.

Genes:
* RDE2_30050: arsenite/tail-anchored protein-transporting ATPase [K01551; EC 7.3.2.7, 7.3.-.-]
* RDE2_36490: preprotein translocase subunit SecE [K03073]
* secF (RDE2_21320): preprotein translocase subunit SecF [K03074]
* RDE2_22130: preprotein translocase subunit SecG [K03075]
* secY (RDE2_35180): preprotein translocase subunit SecY [K03076]
* lspA (RDE2_29620): signal peptidase II [K03101; EC 3.4.23.36]
* ffh (RDE2_19050): signal recognition particle subunit SRP54 [K03106; EC 3.6.5.4]
* RDE2_19010: fused signal recognition particle receptor [K03110]
* tatA (RDE2_26210): sec-independent protein translocase protein TatA [K03116]
* tatB (RDE2_13510): sec-independent protein translocase protein TatB [K03117]
* tatC (RDE2_26220): sec-independent protein translocase protein TatC [K03118]
* RDE2_21300: preprotein translocase subunit YajC [K03210]

This pathway is Protein export - Rhodococcus sp. RDE2.
KEGG pathway rhrd03060
Class: Genetic Information Processing > Folding, sorting and degradation
